Carbon metabolism - Enterobacter sp. JBIWA008
KEGG pathway env01200
Organism: Enterobacter sp. JBIWA008 (Prokaryotes > Bacteria > Enterobacteria > Enterobacter)
Derived from the reference map by orthology, which does not show that the pathway is active here.
Only part of this genome's gene assignments is listed here.
Class: Pathway map

Citrate cycle, second carbon oxidation, 2-oxoglutarate => oxaloacetate (module M00011, complete in this genome):
1. 2-Oxoglutarate + Enzyme N6-(lipoyl)lysine => [Dihydrolipoyllysine-residue succinyltransferase] S-succinyldihydrolipoyllysine. 2-Oxoglutarate + Thiamin diphosphate <=> 3-Carboxy-1-hydroxypropyl-ThPP + CO2 (R00621, EC 1.2.4.2). Catalysed by 2-oxoglutarate dehydrogenase E1 component: sucA (KGP24_06830). Then: 3-Carboxy-1-hydroxypropyl-ThPP + Enzyme N6-(lipoyl)lysine <=> [Dihydrolipoyllysine-residue succinyltransferase] S-succinyldihydrolipoyllysine + Thiamin diphosphate (R03316, EC 1.2.4.2). Catalysed by 2-oxoglutarate dehydrogenase E1 component: sucA. Alternatively: 2-Oxoglutarate + Enzyme N6-(lipoyl)lysine <=> [Dihydrolipoyllysine-residue succinyltransferase] S-succinyldihydrolipoyllysine + CO2 (R01700, EC 1.2.4.2). Catalysed by 2-oxoglutarate dehydrogenase E1 component: sucA.
2. [Dihydrolipoyllysine-residue succinyltransferase] S-succinyldihydrolipoyllysine => Succinyl-CoA + Enzyme N6-(dihydrolipoyl)lysine. Succinyl-CoA + Enzyme N6-(dihydrolipoyl)lysine <=> CoA + [Dihydrolipoyllysine-residue succinyltransferase] S-succinyldihydrolipoyllysine (R02570, EC 2.3.1.61). Catalysed by 2-oxoglutarate dehydrogenase E2 component (dihydrolipoamide succinyltransferase): odhB (KGP24_06835).
3. Enzyme N6-(dihydrolipoyl)lysine => Enzyme N6-(lipoyl)lysine. Enzyme N6-(dihydrolipoyl)lysine + NAD+ <=> Enzyme N6-(lipoyl)lysine + NADH + H+ (R07618, EC 1.8.1.4). Catalysed by dihydrolipoyl dehydrogenase: lpdA (KGP24_03945).
4. Succinyl-CoA <=> Succinate. ATP + Succinate + CoA <=> ADP + Orthophosphate + Succinyl-CoA (R00405, EC 6.2.1.5). Catalysed by succinyl-CoA synthetase alpha subunit: sucD (KGP24_06845); succinyl-CoA synthetase beta subunit: sucC (KGP24_06840).
5. Succinate <=> Fumarate. Quinone + Succinate <=> Hydroquinone + Fumarate (R02164, EC 1.3.5.1). Catalysed by succinate dehydrogenase flavoprotein subunit: sdhA (KGP24_06820); succinate dehydrogenase iron-sulfur subunit: sdhB (KGP24_06825); succinate dehydrogenase flavoprotein subunit: frdA (KGP24_02205); succinate dehydrogenase subunit C: frdC (KGP24_02195); succinate dehydrogenase subunit D: frdD (KGP24_02190).
6. Fumarate <=> (S)-Malate. (S)-Malate <=> Fumarate + H2O (R01082, EC 4.2.1.2). Catalysed by fumarate hydratase, class II: fumC (KGP24_10730).
7. (S)-Malate <=> Oxaloacetate. (S)-Malate + NAD+ <=> Oxaloacetate + NADH + H+ (R00342, EC 1.1.1.37). Catalysed by malate dehydrogenase: mdh (KGP24_20890).

Entner-Doudoroff pathway, glucose-6P => glyceraldehyde-3P + pyruvate (module M00008, complete in this genome):
1. beta-D-Glucose 6-phosphate => D-Glucono-1,5-lactone 6-phosphate. beta-D-Glucose 6-phosphate + NADP+ <=> D-Glucono-1,5-lactone 6-phosphate + NADPH + H+ (R02736, EC 1.1.1.363, 1.1.1.49). Catalysed by glucose-6-phosphate 1-dehydrogenase: zwf (KGP24_14000).
2. D-Glucono-1,5-lactone 6-phosphate => 6-Phospho-D-gluconate. Reaction R02035.
3. 6-Phospho-D-gluconate => 2-Dehydro-3-deoxy-6-phospho-D-gluconate. 6-Phospho-D-gluconate <=> 2-Dehydro-3-deoxy-6-phospho-D-gluconate + H2O (R02036, EC 4.2.1.12). Catalysed by phosphogluconate dehydratase: edd (KGP24_13995).
4. 2-Dehydro-3-deoxy-6-phospho-D-gluconate <=> D-Glyceraldehyde 3-phosphate + Pyruvate (R05605, EC 4.1.2.14). Catalysed by 2-dehydro-3-deoxyphosphogluconate aldolase / (4S)-4-hydroxy-2-oxoglutarate aldolase: kdgA (KGP24_13990).

Pyruvate oxidation, pyruvate => acetyl-CoA (module M00307, complete in this genome):
1. Pyruvate + Thiamin diphosphate => 2-(alpha-Hydroxyethyl)thiamine diphosphate. Pyruvate + Thiamin diphosphate <=> 2-(alpha-Hydroxyethyl)thiamine diphosphate + CO2 (R00014, EC 1.2.4.1). Catalysed by pyruvate dehydrogenase E1 component: aceE (KGP24_03935).
2. 2-(alpha-Hydroxyethyl)thiamine diphosphate + Enzyme N6-(lipoyl)lysine <=> [Dihydrolipoyllysine-residue acetyltransferase] S-acetyldihydrolipoyllysine + Thiamin diphosphate (R03270, EC 1.2.4.1). Catalysed by pyruvate dehydrogenase E1 component: aceE.
3. [Dihydrolipoyllysine-residue acetyltransferase] S-acetyldihydrolipoyllysine => Acetyl-CoA + Enzyme N6-(dihydrolipoyl)lysine. Acetyl-CoA + Enzyme N6-(dihydrolipoyl)lysine <=> CoA + [Dihydrolipoyllysine-residue acetyltransferase] S-acetyldihydrolipoyllysine (R02569, EC 2.3.1.12). Catalysed by pyruvate dehydrogenase E2 component (dihydrolipoyllysine-residue acetyltransferase): aceF (KGP24_03940).
- Alternative to steps 1-3: Pyruvate => Acetyl-CoA. Pyruvate + CoA + NAD+ <=> Acetyl-CoA + CO2 + NADH + H+ (R00209, EC 1.2.1.104). Catalysed by pyruvate dehydrogenase E1 component: aceE; dihydrolipoyl dehydrogenase: lpdA; pyruvate dehydrogenase E2 component (dihydrolipoyllysine-residue acetyltransferase): aceF. Alternatively: 2 Reduced ferredoxin + Acetyl-CoA + CO2 + 2 H+ <=> 2 Oxidized ferredoxin + Pyruvate + CoA (R01196, EC 1.2.7.1). Catalysed by pyruvate-ferredoxin/flavodoxin oxidoreductase: nifJ (KGP24_12670). Alternatively: Pyruvate + CoA + Oxidized flavodoxin <=> Acetyl-CoA + CO2 + Reduced flavodoxin (R10866, EC 1.2.8.1). Catalysed by pyruvate-ferredoxin/flavodoxin oxidoreductase: nifJ.
4. Enzyme N6-(dihydrolipoyl)lysine => Enzyme N6-(lipoyl)lysine. Reaction R07618 (lpdA), as in step 3 of module M00011.

Citrate cycle, first carbon oxidation, oxaloacetate => 2-oxoglutarate (module M00010, complete in this genome):
1. Oxaloacetate + Acetyl-CoA <=> Citrate. Reaction R00351.
2. Citrate => Isocitrate. Citrate <=> cis-Aconitate + H2O (R01325, EC 4.2.1.3). Catalysed by aconitate hydratase 2 / 2-methylisocitrate dehydratase: acnB (KGP24_03965). Then: Isocitrate <=> cis-Aconitate + H2O (R01900, EC 4.2.1.3). Catalysed by aconitate hydratase 2 / 2-methylisocitrate dehydratase: acnB. Alternatively: Citrate <=> Isocitrate (R01324, EC 4.2.1.3). Catalysed by aconitate hydratase 2 / 2-methylisocitrate dehydratase: acnB.
3. Isocitrate => 2-Oxoglutarate. Isocitrate + NADP+ <=> Oxalosuccinate + NADPH + H+ (R01899, EC 1.1.1.42). Catalysed by isocitrate dehydrogenase: icd (KGP24_09485). Then: Oxalosuccinate <=> 2-Oxoglutarate + CO2 (R00268, EC 1.1.1.42). Catalysed by isocitrate dehydrogenase: icd. Alternatively: Isocitrate + NADP+ <=> 2-Oxoglutarate + CO2 + NADPH + H+ (R00267, EC 1.1.1.42). Catalysed by isocitrate dehydrogenase: icd.

Phosphate acetyltransferase-acetate kinase pathway, acetyl-CoA => acetate (module M00579, complete in this genome):
1. Acetyl-CoA <=> Acetyl phosphate. Acetyl-CoA + Orthophosphate <=> CoA + Acetyl phosphate (R00230, EC 2.3.1.8). Catalysed by phosphate acetyltransferase: pta (KGP24_16045).
2. Acetyl phosphate <=> Acetate. ATP + Acetate <=> ADP + Acetyl phosphate (R00315, EC 2.7.2.1). Catalysed by acetate kinase: ackA (KGP24_16040).

Glycolysis (Embden-Meyerhof pathway), glucose => pyruvate (module M00001, partly present):
1. alpha-D-Glucose => alpha-D-Glucose 6-phosphate. ATP + alpha-D-Glucose <=> ADP + alpha-D-Glucose 6-phosphate (R01786, EC 2.7.1.2). Catalysed by glucokinase: glk (KGP24_16320).
2. alpha-D-Glucose 6-phosphate <=> D-Fructose 6-phosphate. Reaction R13199.
3. D-Fructose 6-phosphate => D-Fructose 1,6-bisphosphate. ATP + D-Fructose 6-phosphate <=> ADP + D-Fructose 1,6-bisphosphate (R00756, EC 2.7.1.11). Catalysed by 6-phosphofructokinase 1: pfkA (KGP24_22715).
4. D-Fructose 1,6-bisphosphate <=> Glycerone phosphate + D-Glyceraldehyde 3-phosphate (R01068, EC 4.1.2.13). Catalysed by fructose-bisphosphate aldolase, class I: fbaB (KGP24_15225).
5. Glycerone phosphate <=> D-Glyceraldehyde 3-phosphate. D-Glyceraldehyde 3-phosphate <=> Glycerone phosphate (R01015, EC 5.3.1.1). Catalysed by triosephosphate isomerase (TIM): tpiA (KGP24_22695).
6. D-Glyceraldehyde 3-phosphate <=> 3-Phospho-D-glyceroyl phosphate. D-Glyceraldehyde 3-phosphate + Orthophosphate + NAD+ <=> 3-Phospho-D-glyceroyl phosphate + NADH + H+ (R01061, EC 1.2.1.12). Catalysed by glyceraldehyde 3-phosphate dehydrogenase (phosphorylating): gapA (KGP24_09875), gap (KGP24_11535), gap (KGP24_13650).
7. 3-Phospho-D-glyceroyl phosphate <=> 3-Phospho-D-glycerate. ATP + 3-Phospho-D-glycerate <=> ADP + 3-Phospho-D-glyceroyl phosphate (R01512, EC 2.7.2.3). Catalysed by phosphoglycerate kinase: pgk (KGP24_19100).
8. 3-Phospho-D-glycerate <=> 2-Phospho-D-glycerate. 2-Phospho-D-glycerate <=> 3-Phospho-D-glycerate (R01518, EC 5.4.2.11). Catalysed by 2,3-bisphosphoglycerate-dependent phosphoglycerate mutase: gpmA (KGP24_06970); 2,3-bisphosphoglycerate-dependent phosphoglycerate mutase: gpmB (KGP24_03380).
9. 2-Phospho-D-glycerate <=> Phosphoenolpyruvate. Reaction R00658.
10. Phosphoenolpyruvate => Pyruvate. ATP + Pyruvate <=> ADP + Phosphoenolpyruvate (R00200, EC 2.7.1.40). Catalysed by pyruvate kinase: pykF (KGP24_10390), pyk (KGP24_14010).

Reductive pentose phosphate cycle (Calvin cycle) (module M00165, partly present):
1. CO2 + D-Ribulose 1,5-bisphosphate => 3-Phospho-D-glycerate. Reaction R00024.
2. 3-Phospho-D-glycerate <=> 3-Phospho-D-glyceroyl phosphate. Reaction R01512 (pgk), as in step 7 of module M00001.
3. 3-Phospho-D-glyceroyl phosphate <=> D-Glyceraldehyde 3-phosphate. Reaction R01061 (gapA, gap), as in step 6 of module M00001.
4. D-Glyceraldehyde 3-phosphate <=> Glycerone phosphate. Reaction R01015 (tpiA), as in step 5 of module M00001.
5. D-Glyceraldehyde 3-phosphate + Glycerone phosphate <=> D-Fructose 1,6-bisphosphate. Reaction R01068 (fbaB), as in step 4 of module M00001.
6. D-Fructose 1,6-bisphosphate => D-Fructose 6-phosphate. D-Fructose 1,6-bisphosphate + H2O <=> D-Fructose 6-phosphate + Orthophosphate (R00762, EC 3.1.3.11). Catalysed by fructose-1,6-bisphosphatase II: glpX (KGP24_22675); fructose-1,6-bisphosphatase I: fbp (KGP24_02565).
7. D-Fructose 6-phosphate + D-Glyceraldehyde 3-phosphate <=> D-Erythrose 4-phosphate + D-Xylulose 5-phosphate. Reaction R01067.
8. D-Erythrose 4-phosphate + Glycerone phosphate => Sedoheptulose 1,7-bisphosphate. Sedoheptulose 1,7-bisphosphate <=> Glycerone phosphate + D-Erythrose 4-phosphate (R01829, EC 4.1.2.13). Catalysed by fructose-bisphosphate aldolase, class I: fbaB.
9. From the product of step 7: D-Erythrose 4-phosphate + D-Fructose 6-phosphate <=> Sedoheptulose 7-phosphate + D-Glyceraldehyde 3-phosphate. Sedoheptulose 7-phosphate + D-Glyceraldehyde 3-phosphate <=> D-Erythrose 4-phosphate + D-Fructose 6-phosphate (R08575, EC 2.2.1.2). Catalysed by transaldolase: tal (KGP24_03460), tal (KGP24_16540).
10. From the product of step 8: Sedoheptulose 1,7-bisphosphate => Sedoheptulose 7-phosphate. Reaction R01845.
11. Sedoheptulose 7-phosphate + D-Glyceraldehyde 3-phosphate <=> D-Ribose 5-phosphate + D-Xylulose 5-phosphate. Reaction R01641.
12. D-Ribose 5-phosphate <=> D-Ribulose 5-phosphate (R01056, EC 5.3.1.6). Catalysed by ribose 5-phosphate isomerase A: rpiA (KGP24_19070).
13. From the product of step 11: D-Xylulose 5-phosphate <=> D-Ribulose 5-phosphate. Reaction R01529.
14. D-Ribulose 5-phosphate => D-Ribulose 1,5-bisphosphate. Reaction R01523.

Pentose phosphate pathway, oxidative phase, glucose-6P => ribulose-5P (module M00006, partly present):
1. beta-D-Glucose 6-phosphate => D-Glucono-1,5-lactone 6-phosphate. Reaction R02736 (zwf), as in step 1 of module M00008. Alternatively: beta-D-Glucose 6-phosphate + NAD+ <=> D-Glucono-1,5-lactone 6-phosphate + NADH + H+ (R10907, EC 1.1.1.363). Catalysed by glucose-6-phosphate 1-dehydrogenase: zwf.
2. D-Glucono-1,5-lactone 6-phosphate => 6-Phospho-D-gluconate. Reaction R02035.
3. 6-Phospho-D-gluconate => D-Ribulose 5-phosphate. 6-Phospho-D-gluconate + NADP+ <=> D-Ribulose 5-phosphate + CO2 + NADPH + H+ (R01528, EC 1.1.1.44). Catalysed by 6-phosphogluconate dehydrogenase: gndA (KGP24_14915). Alternatively: 6-Phospho-D-gluconate + NAD+ <=> D-Ribulose 5-phosphate + CO2 + NADH + H+ (R10221, EC 1.1.1.343). Catalysed by 6-phosphogluconate dehydrogenase: gndA.

Glycine cleavage system (module M00621, partly present):
1. Glycine + Lipoylprotein => [Protein]-S8-aminomethyldihydrolipoyllysine + CO2. Reaction R03425.
2. [Protein]-S8-aminomethyldihydrolipoyllysine + Tetrahydrofolate <=> Dihydrolipoylprotein + 5,10-Methylenetetrahydrofolate + Ammonia (R04125, EC 2.1.2.10). Catalysed by glycine cleavage system T protein (aminomethyltransferase): gcvT (KGP24_19025).
3. Dihydrolipoylprotein => Lipoylprotein. Dihydrolipoylprotein + NAD+ <=> Lipoylprotein + NADH + H+ (R03815, EC 1.8.1.4). Catalysed by dihydrolipoyl dehydrogenase: lpdA.
4. From the substrate of step 2: Glycine + Tetrahydrofolate => Ammonia + 5,10-Methylenetetrahydrofolate. Glycine + Tetrahydrofolate + NAD+ <=> 5,10-Methylenetetrahydrofolate + Ammonia + CO2 + NADH + H+ (R01221, EC 1.4.1.27). Catalysed by dihydrolipoyl dehydrogenase: lpdA; glycine cleavage system T protein (aminomethyltransferase): gcvT; glycine cleavage system H protein: gcvH (KGP24_19020).

Serine biosynthesis, glycerate-3P => serine (module M00020, partly present):
1. 3-Phospho-D-glycerate => 3-Phosphonooxypyruvate. Reaction R01513.
2. 3-Phosphonooxypyruvate => O-Phospho-L-serine. O-Phospho-L-serine + 2-Oxoglutarate <=> 3-Phosphonooxypyruvate + L-Glutamate (R04173, EC 2.6.1.52). Catalysed by phosphoserine aminotransferase: serC (KGP24_07835).
3. O-Phospho-L-serine => L-Serine. O-Phospho-L-serine + H2O <=> L-Serine + Orthophosphate (R00582, EC 3.1.3.3). Catalysed by phosphoserine phosphatase: serB (KGP24_03335).

C4-dicarboxylic acid cycle, phosphoenolpyruvate carboxykinase type (module M00170, partly present):
1. Phosphoenolpyruvate => Oxaloacetate. Orthophosphate + Oxaloacetate <=> H2O + Phosphoenolpyruvate + CO2 (R00345, EC 4.1.1.31). Catalysed by phosphoenolpyruvate carboxylase: ppc (KGP24_22555).
2. Oxaloacetate <=> L-Aspartate. Reaction R00355.
3. L-Aspartate <=> Oxaloacetate. Reaction R00355.
4. Oxaloacetate => Phosphoenolpyruvate. ATP + Oxaloacetate <=> ADP + Phosphoenolpyruvate + CO2 (R00341, EC 4.1.1.49). Catalysed by phosphoenolpyruvate carboxykinase (ATP): pckA (KGP24_21640).

Further reactions:
- Acetyl-CoA => Malonyl-CoA. ATP + Acetyl-CoA + HCO3- <=> ADP + Orthophosphate + Malonyl-CoA (R00742, EC 6.4.1.2). Catalysed by acetyl-CoA carboxylase, biotin carboxylase subunit: accC (KGP24_21005); acetyl-CoA carboxylase carboxyl transferase subunit beta: accD (KGP24_16165); acetyl-CoA carboxylase biotin carboxyl carrier protein: accB (KGP24_21000).
- 3-Hydroxypropionyl-CoA => Propenoyl-CoA. 3-Hydroxypropionyl-CoA <=> Propenoyl-CoA + H2O (R03045, EC 4.2.1.17). Catalysed by 3-hydroxyacyl-CoA dehydrogenase / enoyl-CoA hydratase / 3-hydroxybutyryl-CoA epimerase: fadJ (KGP24_16250); 3-hydroxyacyl-CoA dehydrogenase / enoyl-CoA hydratase / 3-hydroxybutyryl-CoA epimerase / enoyl-CoA isomerase: fadB (KGP24_22105).
- Crotonoyl-CoA <=> (S)-3-Hydroxybutanoyl-CoA. (S)-3-Hydroxybutanoyl-CoA <=> Crotonoyl-CoA + H2O (R03026, EC 4.2.1.17). Catalysed by 3-hydroxyacyl-CoA dehydrogenase / enoyl-CoA hydratase / 3-hydroxybutyryl-CoA epimerase: fadJ; 3-hydroxyacyl-CoA dehydrogenase / enoyl-CoA hydratase / 3-hydroxybutyryl-CoA epimerase / enoyl-CoA isomerase: fadB.
- (S)-3-Hydroxybutanoyl-CoA <=> Acetoacetyl-CoA. (S)-3-Hydroxybutanoyl-CoA + NAD+ <=> Acetoacetyl-CoA + NADH + H+ (R01975, EC 1.1.1.35). Catalysed by 3-hydroxyacyl-CoA dehydrogenase / enoyl-CoA hydratase / 3-hydroxybutyryl-CoA epimerase: fadJ; 3-hydroxyacyl-CoA dehydrogenase / enoyl-CoA hydratase / 3-hydroxybutyryl-CoA epimerase / enoyl-CoA isomerase: fadB.
- Hydrogen peroxide => Oxygen. 2 Hydrogen peroxide <=> Oxygen + 2 H2O (R00009, EC 1.11.1.6). Catalysed by catalase: katE (KGP24_10060).
- Glycine => L-Serine. 5,10-Methylenetetrahydrofolate + Glycine + H2O <=> Tetrahydrofolate + L-Serine (R00945, EC 2.1.2.1). Catalysed by glycine hydroxymethyltransferase: KGP24_16965.
- Acetate => Acetyl-CoA. ATP + Acetate + CoA <=> AMP + Diphosphate + Acetyl-CoA (R00235, EC 6.2.1.1). Catalysed by acetyl-CoA synthetase: acs (KGP24_01860).
- CO2 => Formate. CO2 + Hydrogen <=> Formate (R12754, EC 1.17.98.5). Catalysed by formate dehydrogenase (hydrogenase) / hydrogen-dependent carbon dioxide reductase: fdhF (KGP24_01910), fdhF (KGP24_10320).
- 10-Formyltetrahydrofolate => 5,10-Methenyltetrahydrofolate. 5,10-Methenyltetrahydrofolate + H2O <=> 10-Formyltetrahydrofolate + H+ (R01655, EC 3.5.4.9). Catalysed by methylenetetrahydrofolate dehydrogenase (NADP+) / methenyltetrahydrofolate cyclohydrolase: folD (KGP24_05920).
- 5,10-Methenyltetrahydrofolate => 5,10-Methylenetetrahydrofolate. 5,10-Methylenetetrahydrofolate + NADP+ <=> 5,10-Methenyltetrahydrofolate + NADPH (R01220, EC 1.5.1.5). Catalysed by methylenetetrahydrofolate dehydrogenase (NADP+) / methenyltetrahydrofolate cyclohydrolase: folD.
- 5,10-Methylenetetrahydrofolate => 5-Methyltetrahydrofolate. 5-Methyltetrahydrofolate + NAD+ <=> 5,10-Methylenetetrahydrofolate + NADH + H+ (R07168, EC 1.5.1.54). Catalysed by methylenetetrahydrofolate reductase (NADH): metF (KGP24_22580).
- L-Serine => O-Acetyl-L-serine. L-Serine + Acetyl-CoA <=> O-Acetyl-L-serine + CoA (R00586, EC 2.3.1.30). Catalysed by serine O-acetyltransferase: cysE (KGP24_00935).
- D-Ribose 5-phosphate <=> 5-Phospho-alpha-D-ribose 1-diphosphate. ATP + D-Ribose 5-phosphate <=> AMP + 5-Phospho-alpha-D-ribose 1-diphosphate (R01049, EC 2.7.6.1). Catalysed by ribose-phosphate pyrophosphokinase: prs (KGP24_13405).
- (Z)-But-2-ene-1,2,3-tricarboxylate <=> (2S,3R)-3-Hydroxybutane-1,2,3-tricarboxylate. (2S,3R)-3-Hydroxybutane-1,2,3-tricarboxylate <=> (Z)-But-2-ene-1,2,3-tricarboxylate + H2O (R04425, EC 4.2.1.99). Catalysed by aconitate hydratase 2 / 2-methylisocitrate dehydratase: acnB.
- Isocitrate => Glyoxylate. Isocitrate <=> Succinate + Glyoxylate (R00479, EC 4.1.3.1). Catalysed by isocitrate/methylisocitrate lyase: aceA (KGP24_01420).
- Succinate semialdehyde <=> 4-Hydroxybutanoic acid. 4-Hydroxybutanoic acid + NAD+ <=> Succinate semialdehyde + NADH + H+ (R01644, EC 1.1.1.61). Catalysed by 4-hydroxybutyrate dehydrogenase / sulfolactaldehyde 3-reductase: yihU (KGP24_22885).
- 2-Oxoglutarate => Succinyl-CoA. 2-Oxoglutarate + CoA + NAD+ <=> Succinyl-CoA + CO2 + NADH + H+ (R08549, EC 1.2.1.105). Catalysed by 2-oxoglutarate dehydrogenase E1 component: sucA; dihydrolipoyl dehydrogenase: lpdA; 2-oxoglutarate dehydrogenase E2 component (dihydrolipoamide succinyltransferase): odhB.
- L-Serine => Ammonia + Pyruvate. L-Serine <=> Pyruvate + Ammonia (R00220, EC 4.3.1.19). Catalysed by threonine dehydratase: tdcB (KGP24_20380), ilvA (KGP24_22435).
- D-Gluconic acid => 6-Phospho-D-gluconate. ATP + D-Gluconic acid <=> ADP + 6-Phospho-D-gluconate (R01737, EC 2.7.1.12). Catalysed by gluconokinase: gntK (KGP24_01685).
- Formaldehyde => Formate. S-Formylglutathione + H2O <=> Formate + Glutathione (R00527, EC 3.1.2.12). Catalysed by S-formylglutathione hydrolase: fghA (KGP24_15485).

Modules complete in this genome:
- Citrate cycle, first carbon oxidation, oxaloacetate => 2-oxoglutarate (M00010)
- Citrate cycle, second carbon oxidation, 2-oxoglutarate => oxaloacetate (M00011)
- Glyoxylate cycle (M00012)
- PRPP biosynthesis, ribose-5P => PRPP (M00005)
- Pentose phosphate pathway, non-oxidative phase, fructose-6P => ribose-5P (M00007)
- Entner-Doudoroff pathway, glucose-6P => glyceraldehyde-3P + pyruvate (M00008)
- Phosphate acetyltransferase-acetate kinase pathway, acetyl-CoA => acetate (M00579)
- CAM (Crassulacean acid metabolism), dark (M00168)
- Pyruvate oxidation, pyruvate => acetyl-CoA (M00307)
